# Phosphatidylethanolamine Biosynthesis PE(18:3(6Z,9Z,12Z)/16:0) (SMP0015319, PW016191)

Organism: Homo sapiens
Category: Metabolite Pathway / Metabolic

## Description
Phosphatidylethanolamines (PE) are a class of phospholipids that incorporate a phosphoric acid headgroup into a diacylglycerol backbone. They are the second most abundant phospholipid in eukaryotic cell membranes, and contrary to phosphatidylcholine, it is concentrated with phosphatidylserine in the cell membrane's inner leaflet. In Homo sapiens, there exist two phosphatidylethanolamine biosynthesis pathways. In the visualization, all enzymes that are dark green in colour are membrane-localized. The first pathway synthesizes phosphatidylethanolamine from ethanolamine via the Kennedy pathway. First, the cytosol-localized enzyme choline/ethanolamine kinase catalyzes the conversion of choline into phosphocholine. Second, choline-phosphate cytidylyltransferase, localized to the endoplasmic reticulum membrane, catalyzes the conversion of phosphocholine to CDP-choline. Last, choline/ethanolaminephosphotransferase catalyzes phosphatidylcholine biosynthesis from CDP-choline. It requires either magnesium or manganese ions as cofactors. Phosphatidylethanolamine is also synthesized from phosphatidylserine at the mitochondrial inner membrane by phosphatidylserine decarboxylase. Phosphatidylserine, itself, is synthesized using a base-exchange reaction with phosphatidylcholine. This reaction is catalyzed by phosphatidylserine synthase which is located in the endoplasmic reticulum membrane.

## Steps
1. PC(18:3(6Z,9Z,12Z)/16:0) + L-Serine => Choline + PS(18:3(6Z,9Z,12Z)/16:0); enzyme: Phosphatidylserine synthase 1 (PTDSS1); EC 2.7.8.-
2. PS(18:3(6Z,9Z,12Z)/16:0) => PE(18:3(6Z,9Z,12Z)/16:0) + Carbon dioxide; enzyme: Phosphatidylserine decarboxylase proenzyme (PISD)
3. Ethanolamine + Adenosine triphosphate => Adenosine diphosphate + Hydrogen Ion + O-Phosphoethanolamine; enzyme: Choline kinase alpha (CHKA); EC 2.7.1.82
4. Cytidine triphosphate + O-Phosphoethanolamine => CDP-Ethanolamine + Pyrophosphate; enzyme: Ethanolamine-phosphate cytidylyltransferase (PCYT2); EC 2.7.7.14
5. CDP-Ethanolamine + DG(18:3(6Z,9Z,12Z)/16:0/0:0) => Cytidine monophosphate + PE(18:3(6Z,9Z,12Z)/16:0); enzyme: Choline/ethanolaminephosphotransferase 1 (CEPT1)

## Linked pathways
Phosphatidylcholine Biosynthesis via PC(18:3(6Z,9Z,12Z)/16:0)

## Proteins
Phosphatidylserine synthase 1 (PTDSS1, P48651); Phosphatidylserine decarboxylase proenzyme (PISD, Q9UG56); Ethanolamine-phosphate cytidylyltransferase (PCYT2, Q99447); Choline/ethanolaminephosphotransferase 1 (CEPT1, Q9Y6K0); Choline kinase alpha (CHKA, P35790)

## Metabolites
Adenosine diphosphate; Adenosine triphosphate; CDP-Ethanolamine; Carbon dioxide; Choline; Cytidine monophosphate; Cytidine triphosphate; DG(18:3(6Z,9Z,12Z)/16:0/0:0); Ethanolamine; Hydrogen Ion; L-Serine; O-Phosphoethanolamine; PC(18:3(6Z,9Z,12Z)/16:0); PE(18:3(6Z,9Z,12Z)/16:0); PS(18:3(6Z,9Z,12Z)/16:0); Pyrophosphate

## References
PMID 22791820, PMID 10893425, PMID 19915674, PMID 1618328, PMID 16554811, PMID 15489334, PMID 9083101, PMID 14702039